L-lactaldehyde degradation (anaerobic) in an organism or community that the file does not name
Subsystem of filtered-Reactions.tbl (DriesClose/Validation-PaRMMoSaHN), a genome-scale metabolic model of an organism or community that the file does not name. It holds 4 reactions and 1 gene.

1. 1,2-Ethanediol:NAD+ oxidoreductase, EC 1.1.1.77
   NAD + 1,2-Ethanediol ⇌ H+ + NADH + Glycolaldehyde  (cytosol)
   Genes: EABAIN_11850

2. Propane-1,2-diol:NAD+ oxidoreductase, EC 1.1.1.77
   NAD + 1,2-Propanediol ⇌ H+ + NADH + L-Lactaldehyde  (cytosol)
   Genes: EABAIN_11850

3. (S)-Propane-1,2-diol:NAD+ oxidoreductase, EC 1.1.1.77
   NAD + (2S)-propane-1,2-diol ⇌ H+ + NADH + L-Lactaldehyde  (cytosol)
   Genes: EABAIN_11850

4. (R)-Propane-1,2-diol:NAD+ oxidoreductase, EC 1.1.1.77
   NAD + (R)-1,2-Propanediol ⇌ H+ + NADH + D-Lactaldehyde  (cytosol)
   Genes: EABAIN_11850